bin25.mdl (vicru93/Community-scale-metabolic-modelling-in-AD): Alternate Carbon Metabolism
Organism: an organism or community that the file does not name
3 reactions and 8 genes.
The model file names no subsystems; reactions are grouped by the subsystem or pathway that their identifiers have in BiGG, VMH, KEGG or MetaCyc, so a group may be only a fragment of its pathway.

1. Lactose galactohydrolase, EC 3.2.1.23, 3.2.1.108
   H2O + LACT ⇌ D-Glucose + Galactose  (cytosol)
   Genes: bin25.fa_assembly.RAST.CDS.1174_mRNA and bin25.fa_assembly.RAST.CDS.1174

2. Acetyl-CoA:maltose O-acetyltransferase, EC 2.3.1.79
   Acetyl-CoA + Maltose → CoA + Acetyl-maltose  (cytosol)
   Genes: bin25.fa_assembly.RAST.CDS.1080 and bin25.fa_assembly.RAST.CDS.1080_mRNA and bin25.fa_assembly.RAST.CDS.1347 and bin25.fa_assembly.RAST.CDS.1347_mRNA

3. ATP:D-fructose 6-phosphotransferase, EC 2.7.1.1, 2.7.1.4
   ATP + D-Fructose → ADP + H+ + D-fructose-6-phosphate  (cytosol)
   Genes: bin25.fa_assembly.RAST.CDS.1824_mRNA and bin25.fa_assembly.RAST.CDS.1824